One subsystem of Path2Models BMID000000142361, a genome-scale metabolic model of Helicobacter pylori 2017: 1 reaction and 1 gene.
The model assigns no subsystems; reactions are grouped by the KEGG pathway of their KEGG reaction, so a group may be only a fragment of its pathway. Arrows are two-way because the pipeline did not curate directions.

- CoA + acetoacetyl-CoA(4-) <-> 2 acetyl-CoA(4-) in the intracellular. Acetyl-CoA:acetyl-CoA C-acetyltransferase (EC 2.3.1.16, 2.3.1.9), encoded by hp2017_0684. KEGG R00238.

Subsystem: Lysine degradation